Biosynthesis of cofactors - Rhizobium tropici (part 2 of 2)
KEGG pathway rtr01240
Organism: Rhizobium tropici (Prokaryotes > Bacteria > Alphaproteobacteria > Rhizobium)
Derived from the reference map by orthology, which does not show that the pathway is active here.

Riboflavin biosynthesis, plants and bacteria, GTP => riboflavin/FMN/FAD (module M00125, partly present):
6) 5-Amino-6-(1-D-ribitylamino)uracil + L-3,4-Dihydroxybutan-2-one 4-phosphate => 6,7-Dimethyl-8-(D-ribityl)lumazine. 5-Amino-6-(1-D-ribitylamino)uracil + L-3,4-Dihydroxybutan-2-one 4-phosphate <=> 6,7-Dimethyl-8-(D-ribityl)lumazine + 2 H2O + Orthophosphate (R04457, EC 2.5.1.78). Catalysed by 6,7-dimethyl-8-ribityllumazine synthase: ribH (RTCIAT899_CH06495), RTCIAT899_CH11595.
7) 6,7-Dimethyl-8-(D-ribityl)lumazine => Riboflavin. 2 6,7-Dimethyl-8-(D-ribityl)lumazine <=> Riboflavin + 5-Amino-6-(1-D-ribitylamino)uracil (R00066, EC 2.5.1.9). Catalysed by riboflavin synthase: ribE (RTCIAT899_CH06475).
8) Riboflavin => FMN. ATP + Riboflavin <=> ADP + FMN (R00549, EC 2.7.1.26). Catalysed by riboflavin kinase / FMN adenylyltransferase: ribF (RTCIAT899_CH03975).
9) FMN => FAD. ATP + FMN <=> Diphosphate + FAD (R00161, EC 2.7.7.2). Catalysed by riboflavin kinase / FMN adenylyltransferase: ribF.

Pimeloyl-ACP biosynthesis, BioC-BioH pathway, malonyl-ACP => pimeloyl-ACP (module M00572, partly present):
1) Malonyl-[acyl-carrier protein] => Malonyl-[acp] methyl ester. Reaction R09543. No gene is listed for this step.
2) Malonyl-[acp] methyl ester => 3-Ketoglutaryl-[acp] methyl ester. Malonyl-[acp] methyl ester + Malonyl-[acyl-carrier protein] <=> 3-Ketoglutaryl-[acp] methyl ester + CO2 + Acyl-carrier protein (R10115, EC 2.3.1.179, 2.3.1.41). Catalysed by 3-oxoacyl-[acyl-carrier-protein] synthase I: RTCIAT899_CH00535; 3-oxoacyl-[acyl-carrier-protein] synthase II: fabF (RTCIAT899_CH06135), RTCIAT899_CH09030, RTCIAT899_CH10530, RTCIAT899_CH10535, RTCIAT899_PC00895.
3) 3-Ketoglutaryl-[acp] methyl ester => 3-Hydroxyglutaryl-[acp] methyl ester. 3-Ketoglutaryl-[acp] methyl ester + NADPH + H+ <=> 3-Hydroxyglutaryl-[acp] methyl ester + NADP+ (R10116, EC 1.1.1.100). Catalysed by 3-oxoacyl-[acyl-carrier protein] reductase: RTCIAT899_CH05545, fabG (RTCIAT899_CH06125), RTCIAT899_CH06770, RTCIAT899_CH11170, RTCIAT899_CH14310, RTCIAT899_CH16670, RTCIAT899_CH18595, RTCIAT899_PA00060, RTCIAT899_PA00300, RTCIAT899_PC04140, RTCIAT899_PC06205, RTCIAT899_PC08800, RTCIAT899_PC08805.
4) 3-Hydroxyglutaryl-[acp] methyl ester => Enoylglutaryl-[acp] methyl ester. 3-Hydroxyglutaryl-[acp] methyl ester <=> Enoylglutaryl-[acp] methyl ester + H2O (R10117, EC 4.2.1.59). Catalysed by 3-hydroxyacyl-[acyl-carrier-protein] dehydratase: fabZ (RTCIAT899_CH08535), RTCIAT899_CH10540.
5) Enoylglutaryl-[acp] methyl ester => Glutaryl-[acp] methyl ester. Enoylglutaryl-[acp] methyl ester + NADPH + H+ <=> Glutaryl-[acp] methyl ester + NADP+ (R10118, EC 1.3.1.10). Catalysed by enoyl-[acyl-carrier protein] reductase I: RTCIAT899_CH00540, RTCIAT899_CH04495.
6) Glutaryl-[acp] methyl ester => 3-Ketopimeloyl-[acp] methyl ester. Glutaryl-[acp] methyl ester + Malonyl-[acyl-carrier protein] <=> 3-Ketopimeloyl-[acp] methyl ester + CO2 + Acyl-carrier protein (R10119, EC 2.3.1.179, 2.3.1.41). Catalysed by 3-oxoacyl-[acyl-carrier-protein] synthase I: RTCIAT899_CH00535; 3-oxoacyl-[acyl-carrier-protein] synthase II: fabF, RTCIAT899_CH09030, RTCIAT899_CH10530, RTCIAT899_CH10535, RTCIAT899_PC00895.
7) 3-Ketopimeloyl-[acp] methyl ester => 3-Hydroxypimeloyl-[acp] methyl ester. 3-Ketopimeloyl-[acp] methyl ester + NADPH + H+ <=> 3-Hydroxypimeloyl-[acp] methyl ester + NADP+ (R10120, EC 1.1.1.100). Catalysed by 3-oxoacyl-[acyl-carrier protein] reductase: RTCIAT899_CH05545, fabG, RTCIAT899_CH06770, RTCIAT899_CH11170, RTCIAT899_CH14310, RTCIAT899_CH16670, RTCIAT899_CH18595, RTCIAT899_PA00060, RTCIAT899_PA00300, RTCIAT899_PC04140, RTCIAT899_PC06205, RTCIAT899_PC08800, RTCIAT899_PC08805.
8) 3-Hydroxypimeloyl-[acp] methyl ester => Enoylpimeloyl-[acp] methyl ester. 3-Hydroxypimeloyl-[acp] methyl ester <=> Enoylpimeloyl-[acp] methyl ester + H2O (R10121, EC 4.2.1.59). Catalysed by 3-hydroxyacyl-[acyl-carrier-protein] dehydratase: fabZ, RTCIAT899_CH10540.
9) Enoylpimeloyl-[acp] methyl ester => Pimeloyl-[acyl-carrier protein] methyl ester. Enoylpimeloyl-[acp] methyl ester + NADPH + H+ <=> Pimeloyl-[acyl-carrier protein] methyl ester + NADP+ (R10122, EC 1.3.1.10). Catalysed by enoyl-[acyl-carrier protein] reductase I: RTCIAT899_CH00540, RTCIAT899_CH04495.
10) Pimeloyl-[acyl-carrier protein] methyl ester => Pimeloyl-[acyl-carrier protein]. Reaction R09725. No gene is listed for this step.

De novo pyrimidine biosynthesis, glutamine (+ PRPP) => UMP (module M00051, partly present):
1) L-Glutamine => Carbamoyl phosphate. 2 ATP + L-Glutamine + HCO3- + H2O <=> 2 ADP + Orthophosphate + L-Glutamate + Carbamoyl phosphate (R00575, EC 6.3.5.5). Catalysed by carbamoyl-phosphate synthase large subunit: carB (RTCIAT899_CH12495); carbamoyl-phosphate synthase small subunit: carA (RTCIAT899_CH12450).
2) Carbamoyl phosphate => N-Carbamoyl-L-aspartate. Carbamoyl phosphate + L-Aspartate <=> Orthophosphate + N-Carbamoyl-L-aspartate (R01397, EC 2.1.3.2). Catalysed by aspartate carbamoyltransferase catalytic subunit: pyrB (RTCIAT899_CH07120).
3) N-Carbamoyl-L-aspartate => (S)-Dihydroorotate. (S)-Dihydroorotate + H2O <=> N-Carbamoyl-L-aspartate (R01993, EC 3.5.2.3). Catalysed by dihydroorotase: RTCIAT899_CH02710, pyrC (RTCIAT899_CH07115), RTCIAT899_PC09165.
4) (S)-Dihydroorotate => Orotate. (S)-Dihydroorotate + Quinone <=> Orotate + Hydroquinone (R01868, EC 1.3.5.2). Catalysed by dihydroorotate dehydrogenase: pyrD (RTCIAT899_CH02965).
5) Orotate + 5-Phospho-alpha-D-ribose 1-diphosphate => Orotidine 5'-phosphate. Orotidine 5'-phosphate + Diphosphate <=> Orotate + 5-Phospho-alpha-D-ribose 1-diphosphate (R01870, EC 2.4.2.10). Catalysed by orotate phosphoribosyltransferase: pyrE (RTCIAT899_CH02730).
6) Orotidine 5'-phosphate => UMP. Orotidine 5'-phosphate <=> UMP + CO2 (R00965, EC 4.1.1.23). Catalysed by orotidine-5'-phosphate decarboxylase: pyrF (RTCIAT899_CH01950).

Ubiquinone biosynthesis, prokaryotes, chorismate (+ polyprenyl-PP) => ubiquinol (module M00117, partly present):
1) Chorismate <=> 4-Hydroxybenzoate. Reaction R01302. No gene is listed for this step.
2) 4-Hydroxybenzoate + all-trans-Polyprenyl diphosphate => 4-Hydroxy-3-polyprenylbenzoate. all-trans-Polyprenyl diphosphate + 4-Hydroxybenzoate <=> 4-Hydroxy-3-polyprenylbenzoate + Diphosphate (R05000, EC 2.5.1.39). Catalysed by 4-hydroxybenzoate polyprenyltransferase: ubiA1 (RTCIAT899_CH04310), ubiA2 (RTCIAT899_CH08885).
3) 4-Hydroxy-3-polyprenylbenzoate => 2-Polyprenylphenol. 2-Polyprenylphenol + CO2 <=> 4-Hydroxy-3-polyprenylbenzoate (R04985, EC 4.1.1.98). Catalysed by flavin prenyltransferase: RTCIAT899_PC08445.
4) 2-Polyprenylphenol => 2-Polyprenyl-6-hydroxyphenol. Reaction R08768. No gene is listed for this step.
5) 2-Polyprenyl-6-hydroxyphenol => 2-Polyprenyl-6-methoxyphenol. 2-Polyprenyl-6-hydroxyphenol + S-Adenosyl-L-methionine <=> 2-Polyprenyl-6-methoxyphenol + S-Adenosyl-L-homocysteine (R08769, EC 2.1.1.222). Catalysed by 2-polyprenyl-6-hydroxyphenyl methylase / 3-demethylubiquinone-9 3-methyltransferase: ubiG (RTCIAT899_CH16160).
6) 2-Polyprenyl-6-methoxyphenol => 2-Methoxy-6-all-trans-polyprenyl-1,4-benzoquinol. 2-Polyprenyl-6-methoxyphenol + Oxygen <=> 2-Methoxy-6-all-trans-polyprenyl-1,4-benzoquinol + H2O (R12658, EC 1.14.13.-). Catalysed by 2-octaprenyl-6-methoxyphenol hydroxylase: RTCIAT899_CH08790, RTCIAT899_CH17300.
7) 2-Methoxy-6-all-trans-polyprenyl-1,4-benzoquinol => 5-Methoxy-2-methyl-3-(all-trans-polyprenyl)benzene-1,4-diol. S-Adenosyl-L-methionine + 2-Methoxy-6-all-trans-polyprenyl-1,4-benzoquinol <=> S-Adenosyl-L-homocysteine + 5-Methoxy-2-methyl-3-(all-trans-polyprenyl)benzene-1,4-diol (R09737, EC 2.1.1.201). Catalysed by demethylmenaquinone methyltransferase / 2-methoxy-6-polyprenyl-1,4-benzoquinol methylase: RTCIAT899_CH02195.
8) 5-Methoxy-2-methyl-3-(all-trans-polyprenyl)benzene-1,4-diol => 3-Demethylubiquinol. Reaction R12067. No gene is listed for this step.
9) 3-Demethylubiquinol => Ubiquinol. S-Adenosyl-L-methionine + 3-Demethylubiquinol <=> S-Adenosyl-L-homocysteine + Ubiquinol (R12657, EC 2.1.1.64). Catalysed by 2-polyprenyl-6-hydroxyphenyl methylase / 3-demethylubiquinone-9 3-methyltransferase: ubiG.

NAD biosynthesis, tryptophan => quinolinate => NAD (module M00912, partly present):
1) L-Tryptophan => L-Formylkynurenine. L-Tryptophan + Oxygen <=> L-Formylkynurenine (R00678, EC 1.13.11.11). Catalysed by tryptophan 2,3-dioxygenase: kynA (RTCIAT899_PC06335).
2) L-Formylkynurenine => L-Kynurenine. L-Formylkynurenine + H2O <=> Formate + L-Kynurenine (R01959, EC 3.5.1.9). Catalysed by arylformamidase: RTCIAT899_PC06625.
3) L-Kynurenine => 3-Hydroxy-L-kynurenine. Reaction R01960. No gene is listed for this step.
4) 3-Hydroxy-L-kynurenine => 3-Hydroxyanthranilate. 3-Hydroxy-L-kynurenine + H2O <=> 3-Hydroxyanthranilate + L-Alanine (R02668, EC 3.7.1.3). Catalysed by kynureninase: kynU (RTCIAT899_PC06620).
5) 3-Hydroxyanthranilate => 2-Amino-3-carboxymuconate semialdehyde. Reaction R02665. No gene is listed for this step.
6) 2-Amino-3-carboxymuconate semialdehyde => Quinolinate. Quinolinate + H2O <=> 2-Amino-3-carboxymuconate semialdehyde (R04293). Non-enzymatic.
7) Quinolinate => Nicotinate D-ribonucleotide. Reaction R03348 (nadC), as in step 3 of module M00115.
8) Nicotinate D-ribonucleotide => Deamino-NAD+. Reaction R03005 (nadD), as in step 4 of module M00115.
9) Deamino-NAD+ => NAD+. Reaction R00189 (RTCIAT899_CH10145), as in step 5 of module M00115.

Pyridoxal phosphate biosynthesis, erythrose-4P => pyridoxal-P (module M00124, partly present):
1) D-Erythrose 4-phosphate <=> 4-Phospho-D-erythronate. Reaction R01825. No gene is listed for this step.
2) 4-Phospho-D-erythronate <=> 2-Oxo-3-hydroxy-4-phosphobutanoate. Reaction R04210. No gene is listed for this step.
3) 2-Oxo-3-hydroxy-4-phosphobutanoate <=> O-Phospho-4-hydroxy-L-threonine. O-Phospho-4-hydroxy-L-threonine + 2-Oxoglutarate <=> 2-Oxo-3-hydroxy-4-phosphobutanoate + L-Glutamate (R05085, EC 2.6.1.52). Catalysed by phosphoserine aminotransferase: RTCIAT899_CH14550.
4) O-Phospho-4-hydroxy-L-threonine => 2-Amino-3-oxo-4-phosphonooxybutyrate. O-Phospho-4-hydroxy-L-threonine + NAD+ <=> 2-Amino-3-oxo-4-phosphonooxybutyrate + NADH + H+ (R05681, EC 1.1.1.262). Catalysed by 4-hydroxythreonine-4-phosphate dehydrogenase: RTCIAT899_CH06160.
5) 2-Amino-3-oxo-4-phosphonooxybutyrate => 3-Amino-2-oxopropyl phosphate. 2-Amino-3-oxo-4-phosphonooxybutyrate <=> 3-Amino-2-oxopropyl phosphate + CO2 (R07406, EC 1.1.1.262). Catalysed by 4-hydroxythreonine-4-phosphate dehydrogenase: RTCIAT899_CH06160.
6) 3-Amino-2-oxopropyl phosphate => Pyridoxine phosphate. 3-Amino-2-oxopropyl phosphate + 1-Deoxy-D-xylulose 5-phosphate <=> Pyridoxine phosphate + Orthophosphate + 2 H2O (R05838, EC 2.6.99.2). Catalysed by pyridoxine 5-phosphate synthase: pdxJ (RTCIAT899_CH10960).
7) Pyridoxine phosphate => Pyridoxal phosphate. Pyridoxine phosphate + Oxygen <=> Hydrogen peroxide + Pyridoxal phosphate (R00278, EC 1.4.3.5). Catalysed by pyridoxamine 5'-phosphate oxidase: pdxH (RTCIAT899_CH04510).

Thiamine biosynthesis, prokaryotes, AIR (+ DXP/glycine) => TMP/TPP (module M00895, partly present):
1) Sulfur-carrier protein => Adenylyl-[sulfur-carrier protein]. Reaction R07459. No gene is listed for this step.
2) Adenylyl-[sulfur-carrier protein] => Thiocarboxy-[sulfur-carrier protein]. Reaction R07461. No gene is listed for this step.
3) New starting compound: Glycine => Iminoglycine. Glycine + Oxygen <=> Iminoglycine + Hydrogen peroxide (R07463, EC 1.4.3.19). Catalysed by glycine oxidase: RTCIAT899_CH13280, thiO2 (RTCIAT899_PB01195), thiO1 (RTCIAT899_PC03450).
4) 1-Deoxy-D-xylulose 5-phosphate + Iminoglycine + Thiocarboxy-[sulfur-carrier protein] => 2-[(2R,5Z)-2-Carboxy-4-methylthiazol-5(2H)-ylidene]ethyl phosphate. 1-Deoxy-D-xylulose 5-phosphate + Iminoglycine + Thiocarboxy-[sulfur-carrier protein] <=> 2-[(2R,5Z)-2-Carboxy-4-methylthiazol-5(2H)-ylidene]ethyl phosphate + Sulfur-carrier protein + 2 H2O (R10247, EC 2.8.1.10). Catalysed by thiazole synthase: thiG (RTCIAT899_PC03440).
5) 2-[(2R,5Z)-2-Carboxy-4-methylthiazol-5(2H)-ylidene]ethyl phosphate => 2-(2-Carboxy-4-methylthiazol-5-yl)ethyl phosphate. Reaction R09977. No gene is listed for this step.
6) New starting compound: Aminoimidazole ribotide => 4-Amino-2-methyl-5-(phosphooxymethyl)pyrimidine. Aminoimidazole ribotide + S-Adenosyl-L-methionine <=> 4-Amino-2-methyl-5-(phosphooxymethyl)pyrimidine + 5'-Deoxyadenosine + L-Methionine + Formate + CO (R03472, EC 4.1.99.17). Catalysed by phosphomethylpyrimidine synthase: thiC (RTCIAT899_PC03455).
7) 4-Amino-2-methyl-5-(phosphooxymethyl)pyrimidine => 4-Amino-5-hydroxymethyl-2-methylpyrimidine diphosphate. ATP + 4-Amino-2-methyl-5-(phosphooxymethyl)pyrimidine <=> ADP + 4-Amino-5-hydroxymethyl-2-methylpyrimidine diphosphate (R04509, EC 2.7.4.7). Catalysed by hydroxymethylpyrimidine/phosphomethylpyrimidine kinase: thiD (RTCIAT899_PC04865).
8) 4-Amino-5-hydroxymethyl-2-methylpyrimidine diphosphate + 2-(2-Carboxy-4-methylthiazol-5-yl)ethyl phosphate => Thiamin monophosphate. 4-Amino-5-hydroxymethyl-2-methylpyrimidine diphosphate + 2-(2-Carboxy-4-methylthiazol-5-yl)ethyl phosphate <=> Thiamin monophosphate + Diphosphate + CO2 (R10712, EC 2.5.1.3). Catalysed by thiamine-phosphate pyrophosphorylase: RTCIAT899_CH14890, thiE1 (RTCIAT899_PC03435), thiE2 (RTCIAT899_PC04870).
9) Thiamin monophosphate => Thiamin diphosphate. Reaction R00617. No gene is listed for this step.

Pantothenate biosynthesis, valine/L-aspartate => pantothenate (module M00119, partly present):
1) L-Valine <=> 3-Methyl-2-oxobutanoic acid. L-Valine + 2-Oxoglutarate <=> 3-Methyl-2-oxobutanoic acid + L-Glutamate (R01214, EC 2.6.1.42). Catalysed by branched-chain amino acid aminotransferase: RTCIAT899_CH05165, ilvE (RTCIAT899_CH15015).
2) 3-Methyl-2-oxobutanoic acid => 2-Dehydropantoate. 5,10-Methylenetetrahydrofolate + 3-Methyl-2-oxobutanoic acid + H2O <=> Tetrahydrofolate + 2-Dehydropantoate (R01226, EC 2.1.2.11). Catalysed by 3-methyl-2-oxobutanoate hydroxymethyltransferase: panB (RTCIAT899_CH11215).
3) 2-Dehydropantoate => (R)-Pantoate. (R)-Pantoate + NADP+ <=> 2-Dehydropantoate + NADPH + H+ (R02472, EC 1.1.1.169). Catalysed by 2-dehydropantoate 2-reductase: panE (RTCIAT899_CH07615), RTCIAT899_PC09390.
4) New starting compound: L-Aspartate => beta-Alanine. Reaction R00489. No gene is listed for this step.
5) (R)-Pantoate + beta-Alanine => Pantothenate. ATP + (R)-Pantoate + beta-Alanine <=> AMP + Diphosphate + Pantothenate (R02473, EC 6.3.2.1). Catalysed by pantoate--beta-alanine ligase: panC (RTCIAT899_CH11210).

Further reactions:
* Demethylmenaquinol => Menaquinol. Demethylmenaquinol + S-Adenosyl-L-methionine <=> Menaquinol + S-Adenosyl-L-homocysteine (R09736, EC 2.1.1.163). Catalysed by demethylmenaquinone methyltransferase / 2-methoxy-6-polyprenyl-1,4-benzoquinol methylase: RTCIAT899_CH02195.
* Coproporphyrin III => Fe-coproporphyrin III. Fe-coproporphyrin III + 2 H+ <=> Coproporphyrin III + Fe2+ (R11329, EC 4.99.1.9). Catalysed by protoporphyrin/coproporphyrin ferrochelatase: hemH.
* D-Fructose 6-phosphate => D-Mannose 6-phosphate. D-Mannose 6-phosphate <=> D-Fructose 6-phosphate (R00772, EC 5.3.1.8). Catalysed by mannose-6-phosphate isomerase: pmi (RTCIAT899_CH18300).
* Glycine => 5-Aminolevulinate. Succinyl-CoA + Glycine <=> 5-Aminolevulinate + CoA + CO2 (R00830, EC 2.3.1.37). Catalysed by 5-aminolevulinate synthase: hemA (RTCIAT899_CH16580).
* Sirohydrochlorin => Siroheme. Siroheme + 2 H+ <=> Fe2+ + Sirohydrochlorin (R02864, EC 4.99.1.4). Catalysed by uroporphyrin-III C-methyltransferase / precorrin-2 dehydrogenase / sirohydrochlorin ferrochelatase: RTCIAT899_CH08710.
* D-Glucose 1-phosphate => UDP-glucose. UTP + D-Glucose 1-phosphate <=> Diphosphate + UDP-glucose (R00289, EC 2.7.7.9). Catalysed by UTP--glucose-1-phosphate uridylyltransferase: galU (RTCIAT899_CH15125), exoN (RTCIAT899_PC07085).
* UDP-glucose => UDP-glucuronate. UDP-glucose + H2O + 2 NAD+ <=> UDP-glucuronate + 2 NADH + 2 H+ (R00286, EC 1.1.1.22). Catalysed by UDPglucose 6-dehydrogenase: rkpK (RTCIAT899_CH14000).
* L-Gulonate => L-Gulono-1,4-lactone. L-Gulono-1,4-lactone + H2O <=> L-Gulonate (R02933, EC 3.1.1.17). Catalysed by gluconolactonase: RTCIAT899_CH03145, RTCIAT899_PC05420, RTCIAT899_PC05735.
* Thiamin monophosphate => Thiamine. Thiamin monophosphate + H2O <=> Thiamine + Orthophosphate (R02135, EC 3.1.3.1). Catalysed by alkaline phosphatase: RTCIAT899_PC07665.
* Thiamine => Thiamin diphosphate. ATP + Thiamine <=> AMP + Thiamin diphosphate (R00619, EC 2.7.6.2). Catalysed by thiamine pyrophosphokinase: RTCIAT899_CH17930.
* [5-(Aminomethyl)furan-3-yl]methyl phosphate => [5-(Aminomethyl)furan-3-yl]methyl diphosphate. [5-(Aminomethyl)furan-3-yl]methyl phosphate + ATP <=> [5-(Aminomethyl)furan-3-yl]methyl diphosphate + ADP (R11039, EC 2.7.4.31). Catalysed by 5-(aminomethyl)-3-furanmethanol phosphate kinase: RTCIAT899_PB01490.
* 3-Aminopropanal => beta-Alanine. 3-Aminopropanal + NAD+ + H2O <=> beta-Alanine + NADH + H+ (R00904, EC 1.2.1.3). Catalysed by aldehyde dehydrogenase (NAD+): RTCIAT899_PC00075, RTCIAT899_PC01250, RTCIAT899_PC06200, RTCIAT899_PC08335.
* Chorismate => 4-Amino-4-deoxychorismate. Chorismate + L-Glutamine <=> 4-Amino-4-deoxychorismate + L-Glutamate (R01716, EC 2.6.1.85). Catalysed by para-aminobenzoate synthetase component I: pabB (RTCIAT899_CH15060).
* 4-Amino-4-deoxychorismate => 4-Aminobenzoate. 4-Amino-4-deoxychorismate <=> 4-Aminobenzoate + Pyruvate (R05553, EC 4.1.3.38). Catalysed by 4-amino-4-deoxychorismate lyase: RTCIAT899_CH15065.
* Phylloquinone => Phylloquinol. Phylloquinone + NADH + H+ <=> Phylloquinol + NAD+ (R03816, EC 1.6.5.2). Catalysed by NAD(P)H dehydrogenase (quinone): RTCIAT899_CH16040, RTCIAT899_PC06280; NAD(P)H dehydrogenase (quinone): wrbA (RTCIAT899_CH07680), RTCIAT899_CH09160; NAD(P)H dehydrogenase (quinone): RTCIAT899_CH10955, RTCIAT899_PC01435, RTCIAT899_PC08550.
* Heme => Heme O. Heme + H2O + trans,trans-Farnesyl diphosphate <=> Heme O + Diphosphate (R07411, EC 2.5.1.141). Catalysed by heme o synthase: cyoE (RTCIAT899_CH04550).
* Heme O => Heme A. Heme O + H2O + 2 Acceptor <=> Heme A + 2 Reduced acceptor (R07412, EC 1.17.99.9). Catalysed by heme a synthase: coxW (RTCIAT899_CH06635).
* GTP => 7,8-Dihydroneopterin 3'-triphosphate. GTP + H2O <=> 7,8-Dihydroneopterin 3'-triphosphate + Formate (R00424, EC 3.5.4.16). Catalysed by GTP cyclohydrolase IA: folE, RTCIAT899_PA00465.
* 7,8-Dihydroneopterin 3'-triphosphate => 6-Pyruvoyltetrahydropterin. 7,8-Dihydroneopterin 3'-triphosphate <=> 6-Pyruvoyltetrahydropterin + Triphosphate (R04286, EC 4.2.3.12). Catalysed by 6-pyruvoyltetrahydropterin/6-carboxytetrahydropterin synthase: queD (RTCIAT899_PC05460).
* 4-Methyl-5-(2-phosphooxyethyl)thiazole + 4-Amino-5-hydroxymethyl-2-methylpyrimidine diphosphate => Thiamin monophosphate. 4-Amino-5-hydroxymethyl-2-methylpyrimidine diphosphate + 4-Methyl-5-(2-phosphooxyethyl)thiazole <=> Diphosphate + Thiamin monophosphate (R03223, EC 2.5.1.3). Catalysed by thiamine-phosphate pyrophosphorylase: RTCIAT899_CH14890, thiE1, thiE2.
* Menaquinone => Menaquinol. Menaquinone + H+ + NADH <=> Menaquinol + NAD+ (R02964, EC 1.6.5.2). Catalysed by NAD(P)H dehydrogenase (quinone): RTCIAT899_CH16040, RTCIAT899_PC06280; NAD(P)H dehydrogenase (quinone): wrbA, RTCIAT899_CH09160; NAD(P)H dehydrogenase (quinone): RTCIAT899_CH10955, RTCIAT899_PC01435, RTCIAT899_PC08550.
* NAD+ => NADP+. ATP + NAD+ <=> ADP + NADP+ (R00104, EC 2.7.1.23). Catalysed by NAD+ kinase: RTCIAT899_CH07270.
* Dihydrofolate <=> Folate. Dihydrofolate + NAD+ <=> Folate + NADH + H+ (R02235, EC 1.5.1.3). Catalysed by dihydrofolate reductase: folA.
* Folate => Tetrahydrofolate. Tetrahydrofolate + 2 NAD+ <=> Folate + 2 NADH + 2 H+ (R00937, EC 1.5.1.3). Catalysed by dihydrofolate reductase: folA.
* Tetrahydrofolate <=> THF-L-glutamate. ATP + Tetrahydrofolate + L-Glutamate <=> ADP + Orthophosphate + THF-L-glutamate (R00942, EC 6.3.2.17). Catalysed by dihydrofolate synthase / folylpolyglutamate synthase: RTCIAT899_CH00140, RTCIAT899_CH10395.
* Folate => Tetrahydrofolate. Tetrahydrofolate + 2 NADP+ <=> Folate + 2 NADPH + 2 H+ (R00940, EC 1.5.1.3). Catalysed by dihydrofolate reductase: folA.
* Dihydrofolate <=> Folate. Dihydrofolate + NADP+ <=> Folate + NADPH + H+ (R02236, EC 1.5.1.3). Catalysed by dihydrofolate reductase: folA.
* UDP-glucuronate <=> UDP-D-galacturonate (R01385, EC 5.1.3.6). Catalysed by UDP-glucuronate 4-epimerase: lpsL (RTCIAT899_CH14005).
* 4-Amino-5-hydroxymethyl-2-methylpyrimidine => 4-Amino-2-methyl-5-(phosphooxymethyl)pyrimidine. ATP + 4-Amino-5-hydroxymethyl-2-methylpyrimidine <=> ADP + 4-Amino-2-methyl-5-(phosphooxymethyl)pyrimidine (R03471, EC 2.7.1.49). Catalysed by hydroxymethylpyrimidine/phosphomethylpyrimidine kinase: thiD.
* 5-(2-Hydroxyethyl)-4-methylthiazole => 4-Methyl-5-(2-phosphooxyethyl)thiazole. ATP + 5-(2-Hydroxyethyl)-4-methylthiazole <=> ADP + 4-Methyl-5-(2-phosphooxyethyl)thiazole (R04448, EC 2.7.1.50). Catalysed by hydroxyethylthiazole kinase: thiM (RTCIAT899_PC04875).
* Enzyme N6-(dihydrolipoyl)lysine <=> Enzyme N6-(lipoyl)lysine. Enzyme N6-(dihydrolipoyl)lysine + NAD+ <=> Enzyme N6-(lipoyl)lysine + NADH + H+ (R07618, EC 1.8.1.4). Catalysed by dihydrolipoyl dehydrogenase: RTCIAT899_CH08615, RTCIAT899_CH16795.
* Pyridoxal <=> Pyridoxal phosphate. ATP + Pyridoxal <=> ADP + Pyridoxal phosphate (R00174, EC 2.7.1.35). Catalysed by pyridoxine kinase: RTCIAT899_CH18665.
* L-Methionine => S-Adenosyl-L-methionine. Orthophosphate + Diphosphate + S-Adenosyl-L-methionine <=> ATP + L-Methionine + H2O (R00177, EC 2.5.1.6). Catalysed by S-adenosylmethionine synthetase: metK (RTCIAT899_CH02445).
* Nicotinamide => Nicotinate. Nicotinamide + H2O <=> Nicotinate + Ammonia (R01268, EC 3.5.1.19). Catalysed by nicotinamidase/pyrazinamidase: RTCIAT899_CH11185.
* Nicotinate => Nicotinate D-ribonucleotide. Nicotinate D-ribonucleotide + Diphosphate + ADP + Orthophosphate <=> Nicotinate + 5-Phospho-alpha-D-ribose 1-diphosphate + ATP + H2O + H+ (R01724, EC 6.3.4.21). Catalysed by nicotinate phosphoribosyltransferase: pncB (RTCIAT899_CH01140).
* Cob(I)alamin => Cobamide coenzyme. ATP + Cob(I)alamin <=> Triphosphate + Cobamide coenzyme (R01492, EC 2.5.1.17). Catalysed by cob(I)alamin adenosyltransferase: RTCIAT899_CH16330; cob(I)alamin adenosyltransferase: cobO.
* Pyridoxine <=> Pyridoxine phosphate. ATP + Pyridoxine <=> ADP + Pyridoxine phosphate (R01909, EC 2.7.1.35). Catalysed by pyridoxine kinase: RTCIAT899_CH18665.
* L-Cysteine => [Enzyme]-S-sulfanylcysteine. [Enzyme]-cysteine + L-Cysteine <=> [Enzyme]-S-sulfanylcysteine + L-Alanine (R07460, EC 2.8.1.7). Catalysed by cysteine desulfurase: RTCIAT899_CH09640, nifS (RTCIAT899_PB01455).
* Reduced FMN => Dimethylbenzimidazole. Reduced FMN + Oxygen <=> Dimethylbenzimidazole + D-Erythrose 4-phosphate + H2O (R09083, EC 1.13.11.79). Catalysed by 5,6-dimethylbenzimidazole synthase: bluB (RTCIAT899_CH12935).
* 7,8-Dihydrobiopterin => Tetrahydrobiopterin. Tetrahydrobiopterin + NADP+ <=> 7,8-Dihydrobiopterin + NADPH + H+ (R11765, EC 1.5.1.3). Catalysed by dihydrofolate reductase: folA.
* THF-polyglutamate <=> THF-polyglutamate. ATP + THF-polyglutamate(n) + L-Glutamate <=> ADP + Orthophosphate + THF-polyglutamate(n+1) (R04241, EC 6.3.2.17). Catalysed by dihydrofolate synthase / folylpolyglutamate synthase: RTCIAT899_CH00140, RTCIAT899_CH10395.

Modules complete in this genome:
* Tetrahydrofolate biosynthesis, GTP => THF (M00126)
* Adenine ribonucleotide biosynthesis, IMP => ADP,ATP (M00049)
* Pyrimidine ribonucleotide biosynthesis, UMP => UDP/UTP,CDP/CTP (M00052)
* C1-unit interconversion, prokaryotes (M00140)
* NAD biosynthesis, aspartate => quinolinate => NAD (M00115)
* Glutathione biosynthesis, glutamate => glutathione (M00118)
* Coenzyme A biosynthesis, pantothenate => CoA (M00120)
* Lipoic acid biosynthesis, plants and bacteria, octanoyl-ACP => dihydrolipoyl-E2/H (M00881)
* Molybdenum cofactor biosynthesis, GTP => molybdenum cofactor (M00880)
* Cobalamin biosynthesis, aerobic, uroporphyrinogen III => precorrin 2 => cobyrinate a,c-diamide (M00925)
